HS (PaulineGHG/aucomana): photosynthetic 3-hydroxybutanoate biosynthesis (engineered)
Organism: an organism or community that the file does not name
4 reactions and 10 genes.

1. phosphopyruvate hydratase (2PGADEHYDRAT-RXN)
   2-phospho-D-glycerate <=> H2O + phosphoenolpyruvate  (cytosol)
   Genes: (EcHS_A1654) or (EcHS_A2923)

2. pyruvate kinase I (PEPDEPHOS-RXN)
   H+ + phosphoenolpyruvate + ADP => pyruvate + ATP  (cytosol)
   Genes: (EcHS_A1757) or (EcHS_A1947)

3. pyruvate dehydrogenase (cytochrome) (PYRUVDEH-RXN)
   pyruvate + coenzyme A + NAD+ => acetyl-CoA + CO2 + NADH  (cytosol)
   Genes: (EcHS_A0975) or (EcHS_A0119) or (EcHS_A0118)

4. 2,3-bisphosphoglycerate-dependent phosphoglycerate mutase (3PGAREARR-RXN)
   2-phospho-D-glycerate <=> 3-phospho-D-glycerate  (cytosol)
   Genes: (EcHS_A3824) or (EcHS_A4631) or (EcHS_A0809)